160490.10 (emmamglass/PATHGENN): Metabolism of xenobiotics by cytochrome P450
Organism: Streptococcus pyogenes M1 GAS
20 reactions and 4 genes.
The model file names no subsystems; reactions are grouped by the subsystem or pathway that their identifiers have in BiGG, VMH, KEGG or MetaCyc, so a group may be only a fragment of its pathway.
The model names genes by KEGG entries, such as std:SPPN_10495. These are probably homologs, not this organism's own genes.

1. Trichloroethanol:NAD+ oxidoreductase, EC 1.1.1.1
   NADH + Chloral hydrate + H+ <=> NAD + Trichloroethanol + H2O  (cytosol)
   Genes: std:SPPN_10495 or spy:SPy_0044

2. glutathione-S-transferase, EC 2.5.1.18
   2,3-Epoxyaflatoxin B1 + GSH <=> Aflatoxin B1exo-8,9-epoxide-GSH  (cytosol)
   Genes: spy:SPy_0917 or sar:SAR0971

3. 1,1-Dichloroethylene-Epoxide:Glutathione S-(Chloroepoxyethyl)Transferase [2-(S-Glutathionyl)Acetyl-Chloride-Forming], EC 2.5.1.18
   2,2-Dichlorooxirane + GSH <=> 2-(S-Glutathionyl)acetyl chloride + H+ + Cl-  (cytosol)
   Genes: spy:SPy_0917 or sar:SAR0971

4. Trichloroethene:Glutathione S-(1,2-Dichlorovinyl)Transferase, EC 2.5.1.18
   TCE + GSH <=> DCVG + H+ + Cl-  (cytosol)
   Genes: spy:SPy_0917 or sar:SAR0971

5. 2-(S-Glutathionyl)Acetyl-Chloride:Glutathione 2-(S-Glutathionyl)Acetyltransferase, EC 2.5.1.18
   GSH + 2-(S-Glutathionyl)acetyl chloride <=> 2-(S-Glutathionyl)acetyl glutathione + H+ + Cl-  (cytosol)
   Genes: spy:SPy_0917 or sar:SAR0971

6. Chloroacetyl-Chloride:Glutathione S-Chloroacetyltransferase, EC 2.5.1.18
   Chloroacetyl chloride + GSH <=> S-(2-Chloroacetyl)glutathione + H+ + Cl-  (cytosol)
   Genes: spy:SPy_0917 or sar:SAR0971

7. 1-Nitro-5-Hydroxy-6-Glutathionyl-5,6-Dihydronaphthalene Glutathione-Lyase (Epoxide-Forming), EC 2.5.1.18
   1-Nitronaphthalene-5,6-oxide + GSH <=> 1-Nitro-5-hydroxy-6-glutathionyl-5,6-dihydronaphthalene  (cytosol)
   Genes: spy:SPy_0917 or sar:SAR0971

8. 1-Nitro-7-Hydroxy-8-Glutathionyl-7,8-Dihydronaphthalene Glutathione-Lyase (Epoxide-Forming), EC 2.5.1.18
   1-Nitronaphthalene-7,8-oxide + GSH <=> 1-Nitro-7-hydroxy-8-glutathionyl-7,8-dihydronaphthalene  (cytosol)
   Genes: spy:SPy_0917 or sar:SAR0971

9. 2,3-Dihydro-2-S-Glutathionyl-3-Hydroxy Bromobenzene Glutathione-Lyase (Epoxide-Forming), EC 2.5.1.18
   Bromobenzene-2,3-oxide + GSH <=> 2,3-Dihydro-2-S-glutathionyl-3-hydroxy bromobenzene  (cytosol)
   Genes: spy:SPy_0917 or sar:SAR0971

10. 7,8-dihydro-7-hydroxy-8-S-glutathionyl-benzo[a]pyrene hydrolase, EC 2.5.1.18
   Benzo[a]pyrene-cis-7,8-dihydrodiol + GSH <=> 7,8-Dihydro-7-hydroxy-8-S-glutathionyl-benzo[a]pyrene + H2O  (cytosol)
   Genes: spy:SPy_0917 or sar:SAR0971

11. (1S)-Hydroxy-(2S)-Glutathionyl-1,2-Dihydronaphthalene Glutathione-Lyase (Epoxide-Forming), EC 2.5.1.18
   (1S,2R)-Naphthalene epoxide + GSH <=> (1S)-Hydroxy-(2S)-glutathionyl-1,2-dihydronaphthalene  (cytosol)
   Genes: spy:SPy_0917 or sar:SAR0971

12. S-(2,2-Dichloro-1-Hydroxy)Ethyl-Glutathione 2,2-Dichloroacetaldehyde-Lyase (Glutathione-Forming), EC 2.5.1.18
   2,2-Dichloroacetaldehyde + GSH <=> S-(2,2-Dichloro-1-hydroxy)ethyl glutathione  (cytosol)
   Genes: spy:SPy_0917 or sar:SAR0971

13. 4,5-Dihydro-4-Hydroxy-5-S-Glutathionyl-Benzo[A]Pyrene Glutathione-Lyase (Epoxide-Forming), EC 2.5.1.18
   Benzo[a]pyrene-4,5-oxide + GSH <=> 4,5-Dihydro-4-hydroxy-5-S-glutathionyl-benzo[a]pyrene  (cytosol)
   Genes: spy:SPy_0917 or sar:SAR0971

14. 2-Bromoacetaldehyde:Glutathione S-(Formylmethyl)Transferase, EC 2.5.1.18
   2-Bromoacetaldehyde + GSH <=> HBr + S-(Formylmethyl)glutathione + H+  (cytosol)
   Genes: spy:SPy_0917 or sar:SAR0971

15. 1,2-Dibromoethane:Glutathione Ethylenetransferase, EC 2.5.1.18
   1,2-Dibromoethane + GSH <=> Glutathione episulfonium ion + H+ + 2 HBr  (cytosol)
   Genes: spy:SPy_0917 or sar:SAR0971

16. (1R)-Glutathionyl-(2R)-Hydroxy-1,2-Dihydronaphthalene Glutathione-Lyase (Epoxide-Forming), EC 2.5.1.18
   GSH + (1S,2R)-Naphthalene epoxide <=> (1R)-Glutathionyl-(2R)-hydroxy-1,2-dihydronaphthalene  (cytosol)
   Genes: spy:SPy_0917 or sar:SAR0971

17. 3,4-Dihydro-3-Hydroxy-4-S-Glutathionyl Bromobenzene Glutathione-Lyase (Epoxide-Forming), EC 2.5.1.18
   Bromobenzene-3,4-oxide + GSH <=> 3,4-Dihydro-3-hydroxy-4-S-glutathionyl bromobenzene  (cytosol)
   Genes: spy:SPy_0917 or sar:SAR0971

18. 1-Nitro-5-Glutathionyl-6-Hydroxy-5,6-Dihydronaphthalene Glutathione-Lyase (Epoxide-Forming), EC 2.5.1.18
   GSH + 1-Nitronaphthalene-5,6-oxide <=> 1-Nitro-5-glutathionyl-6-hydroxy-5,6-dihydronaphthalene  (cytosol)
   Genes: spy:SPy_0917 or sar:SAR0971

19. (1R)-Hydroxy-(2R)-Glutathionyl-1,2-Dihydronaphthalene Glutathione-Lyase (Epoxide-Forming), EC 2.5.1.18
   (1R,2S)-Naphthalene epoxide + GSH <=> (1R)-Hydroxy-(2R)-glutathionyl-1,2-dihydronaphthalene  (cytosol)
   Genes: spy:SPy_0917 or sar:SAR0971

20. 1-Nitro-7-Glutathionyl-8-Hydroxy-7,8-Dihydronaphthalene Glutathione-Lyase (Epoxide-Forming), EC 2.5.1.18
   GSH + 1-Nitronaphthalene-7,8-oxide <=> 1-Nitro-7-glutathionyl-8-hydroxy-7,8-dihydronaphthalene  (cytosol)
   Genes: spy:SPy_0917 or sar:SAR0971